Pathway: Biosynthesis of various plant secondary metabolites - Mannheimia haemolytica USDA-ARS-USMARC-185
KEGG pathway mht00999
Organism: Mannheimia haemolytica USDA-ARS-USMARC-185 (Prokaryotes > Bacteria > other Gammaproteobacteria > Mannheimia)
The steps and any description are KEGG's general ones. This genome's genes are matched to them by orthology.
Only part of this genome's gene assignments is listed here.
Class: Metabolism > Biosynthesis of other secondary metabolites

Reactions
- L-Methionine => S-Adenosyl-L-methionine. Orthophosphate + Diphosphate + S-Adenosyl-L-methionine <=> ATP + L-Methionine + H2O (R00177, EC 2.5.1.6). Catalysed by S-adenosylmethionine synthetase: metK (D648_7040).
- 3-Dehydroshikimate => 3,5-Dehydroshikimate. 3-Dehydroshikimate + NADP+ <=> 3,5-Dehydroshikimate + NADPH + H+ (R12885, EC 1.1.1.25). Catalysed by shikimate dehydrogenase: D648_20190.
